# Biosynthesis of nucleotide sugars - Mannheimia varigena USDA-ARS-USMARC-1296
KEGG pathway mvi01250
Organism: Mannheimia varigena USDA-ARS-USMARC-1296 (Prokaryotes > Bacteria > other Gammaproteobacteria > Mannheimia)
Genes are placed on KEGG's reference pathway by orthology. The organism may not use every step.
Class: Pathway map

UDP-MurNAc biosynthesis, Fru-6P => UDP-MurNAc (module M00995, complete in this genome)
1. D-Fructose 6-phosphate => D-Glucosamine 6-phosphate. L-Glutamine + D-Fructose 6-phosphate <=> L-Glutamate + D-Glucosamine 6-phosphate (R00768, EC 2.6.1.16). Catalysed by glutamine---fructose-6-phosphate transaminase (isomerizing): X808_1040.
2. D-Glucosamine 6-phosphate => alpha-D-Glucosamine 1-phosphate. alpha-D-Glucosamine 1-phosphate <=> D-Glucosamine 6-phosphate (R02060, EC 5.4.2.10). Catalysed by phosphoglucosamine mutase: X808_3200.
3. alpha-D-Glucosamine 1-phosphate => N-Acetyl-alpha-D-glucosamine 1-phosphate. Acetyl-CoA + alpha-D-Glucosamine 1-phosphate <=> CoA + N-Acetyl-alpha-D-glucosamine 1-phosphate (R05332, EC 2.3.1.157). Catalysed by bifunctional UDP-N-acetylglucosamine pyrophosphorylase / glucosamine-1-phosphate N-acetyltransferase: X808_9690.
4. N-Acetyl-alpha-D-glucosamine 1-phosphate => UDP-N-acetyl-alpha-D-glucosamine. UTP + N-Acetyl-alpha-D-glucosamine 1-phosphate <=> Diphosphate + UDP-N-acetyl-alpha-D-glucosamine (R00416, EC 2.7.7.23). Catalysed by bifunctional UDP-N-acetylglucosamine pyrophosphorylase / glucosamine-1-phosphate N-acetyltransferase: X808_9690.
5. UDP-N-acetyl-alpha-D-glucosamine => UDP-N-acetyl-3-(1-carboxyvinyl)-D-glucosamine. Phosphoenolpyruvate + UDP-N-acetyl-alpha-D-glucosamine <=> UDP-N-acetyl-3-(1-carboxyvinyl)-D-glucosamine + Orthophosphate (R00660, EC 2.5.1.7). Catalysed by UDP-N-acetylglucosamine 1-carboxyvinyltransferase: X808_4730.
6. UDP-N-acetyl-3-(1-carboxyvinyl)-D-glucosamine => UDP-N-acetylmuramate. UDP-N-acetylmuramate + NAD+ <=> UDP-N-acetyl-3-(1-carboxyvinyl)-D-glucosamine + NADH + H+ (R03191, EC 1.3.1.98). Catalysed by UDP-N-acetylmuramate dehydrogenase: X808_2100. Alternatively: UDP-N-acetylmuramate + NADP+ <=> UDP-N-acetyl-3-(1-carboxyvinyl)-D-glucosamine + NADPH + H+ (R03192, EC 1.3.1.98). Catalysed by UDP-N-acetylmuramate dehydrogenase: X808_2100.

ADP-LDmanHep biosynthesis, sedoheptulose-7P => ADP-LDmanHep (module M00064, complete in this genome)
1. Sedoheptulose 7-phosphate <=> D-glycero-beta-D-manno-Heptose 7-phosphate (R05645, EC 5.3.1.28). Catalysed by D-sedoheptulose 7-phosphate isomerase: X808_11890.
2. D-glycero-beta-D-manno-Heptose 7-phosphate => D-glycero-beta-D-manno-Heptose 1,7-bisphosphate. ATP + D-glycero-beta-D-manno-Heptose 7-phosphate <=> ADP + D-glycero-beta-D-manno-Heptose 1,7-bisphosphate (R05646, EC 2.7.1.167). Catalysed by D-beta-D-heptose 7-phosphate kinase / D-beta-D-heptose 1-phosphate adenosyltransferase: X808_13770.
3. D-glycero-beta-D-manno-Heptose 1,7-bisphosphate => D-glycero-beta-D-manno-Heptose 1-phosphate. D-glycero-beta-D-manno-Heptose 1,7-bisphosphate + H2O <=> D-glycero-beta-D-manno-Heptose 1-phosphate + Orthophosphate (R05647, EC 3.1.3.82). Catalysed by D-glycero-D-manno-heptose 1,7-bisphosphate phosphatase: X808_13620.
4. D-glycero-beta-D-manno-Heptose 1-phosphate => ADP-D-glycero-beta-D-manno-heptose. ATP + D-glycero-beta-D-manno-Heptose 1-phosphate <=> Diphosphate + ADP-D-glycero-beta-D-manno-heptose (R05644, EC 2.7.7.70). Catalysed by D-beta-D-heptose 7-phosphate kinase / D-beta-D-heptose 1-phosphate adenosyltransferase: X808_13770.
5. ADP-D-glycero-beta-D-manno-heptose <=> ADP-L-glycero-beta-D-manno-heptose (R05176, EC 5.1.3.20). Catalysed by ADP-L-glycero-D-manno-heptose 6-epimerase: X808_19720.

CMP-KDO biosynthesis, ribulose-5P => CMP-KDO (module M00063, complete in this genome)
1. D-Ribulose 5-phosphate => D-Arabinose 5-phosphate. D-Arabinose 5-phosphate <=> D-Ribulose 5-phosphate (R01530, EC 5.3.1.13). Catalysed by arabinose-5-phosphate isomerase: X808_770.
2. D-Arabinose 5-phosphate => 3-Deoxy-D-manno-octulosonate 8-phosphate. 3-Deoxy-D-manno-octulosonate 8-phosphate + Orthophosphate <=> Phosphoenolpyruvate + D-Arabinose 5-phosphate + H2O (R03254, EC 2.5.1.55). Catalysed by 2-dehydro-3-deoxyphosphooctonate aldolase (KDO 8-P synthase): X808_16380.
3. 3-Deoxy-D-manno-octulosonate 8-phosphate => 3-Deoxy-D-manno-octulosonate. 3-Deoxy-D-manno-octulosonate 8-phosphate + H2O <=> 3-Deoxy-D-manno-octulosonate + Orthophosphate (R03350, EC 3.1.3.45). Catalysed by 3-deoxy-D-manno-octulosonate 8-phosphate phosphatase (KDO 8-P phosphatase): X808_17840.
4. 3-Deoxy-D-manno-octulosonate => CMP-3-deoxy-D-manno-octulosonate. CTP + 3-Deoxy-D-manno-octulosonate <=> Diphosphate + CMP-3-deoxy-D-manno-octulosonate (R03351, EC 2.7.7.38). Catalysed by 3-deoxy-manno-octulosonate cytidylyltransferase (CMP-KDO synthetase): X808_5700.

dTDP-L-Rha biosynthesis, Glc-1P => dTDP-L-Rha (module M00793, complete in this genome)
1. D-Glucose 1-phosphate => dTDP-glucose. dTTP + D-Glucose 1-phosphate <=> Diphosphate + dTDP-glucose (R02328, EC 2.7.7.24). Catalysed by glucose-1-phosphate thymidylyltransferase: X808_3050.
2. dTDP-glucose => dTDP-4-oxo-6-deoxy-D-glucose. dTDP-glucose <=> dTDP-4-oxo-6-deoxy-D-glucose + H2O (R06513, EC 4.2.1.46). Catalysed by dTDP-glucose 4,6-dehydratase: X808_3040.
3. dTDP-4-oxo-6-deoxy-D-glucose <=> dTDP-4-dehydro-beta-L-rhamnose (R06514, EC 5.1.3.13). Catalysed by dTDP-4-dehydrorhamnose 3,5-epimerase: X808_3070.
4. dTDP-4-dehydro-beta-L-rhamnose => dTDP-L-rhamnose. dTDP-L-rhamnose + NADP+ <=> dTDP-4-dehydro-beta-L-rhamnose + NADPH + H+ (R02777, EC 1.1.1.133). Catalysed by dTDP-4-dehydrorhamnose reductase: X808_3060.

dTDP-D-Fuc4NAc biosynthesis, Glc-1P => dTDP-D-Fuc4NAc (module M01025, complete in this genome)
1. D-Glucose 1-phosphate => dTDP-glucose. Reaction R02328 (X808_3050), as in step 1 of module M00793.
2. dTDP-glucose => dTDP-4-oxo-6-deoxy-D-glucose. Reaction R06513 (X808_3040), as in step 2 of module M00793.
3. dTDP-4-oxo-6-deoxy-D-glucose => dTDP-4-amino-4,6-dideoxy-D-galactose. dTDP-4-amino-4,6-dideoxy-D-galactose + 2-Oxoglutarate <=> dTDP-4-oxo-6-deoxy-D-glucose + L-Glutamate (R04438, EC 2.6.1.59). Catalysed by dTDP-4-amino-4,6-dideoxygalactose transaminase: X808_19400.
4. dTDP-4-amino-4,6-dideoxy-D-galactose => dTDP-4-acetamido-4,6-dideoxy-alpha-D-galactose. Acetyl-CoA + dTDP-4-amino-4,6-dideoxy-D-galactose <=> CoA + dTDP-4-acetamido-4,6-dideoxy-alpha-D-galactose (R10142, EC 2.3.1.210). Catalysed by dTDP-4-amino-4,6-dideoxy-D-galactose acyltransferase: X808_19410.

CMP-Neu5Ac biosynthesis, bacteria, UDP-GlcNAc => CMP-Neu5Ac (module M00922, complete in this genome)
1. UDP-N-acetyl-alpha-D-glucosamine => N-Acetyl-D-mannosamine. UDP-N-acetyl-alpha-D-glucosamine + H2O <=> N-Acetyl-D-mannosamine + UDP (R00414, EC 3.2.1.183). Catalysed by UDP-N-acetylglucosamine 2-epimerase (hydrolysing): X808_15550.
2. N-Acetyl-D-mannosamine => N-Acetylneuraminate. N-Acetylneuraminate + Orthophosphate <=> N-Acetyl-D-mannosamine + Phosphoenolpyruvate + H2O (R01804, EC 2.5.1.56). Catalysed by N-acetylneuraminate synthase: X808_15570.
3. N-Acetylneuraminate <=> CMP-N-acetylneuraminate. CTP + N-Acetylneuraminate <=> Diphosphate + CMP-N-acetylneuraminate (R01117, EC 2.7.7.43). Catalysed by N-acylneuraminate cytidylyltransferase: X808_15560.

UDP-Gal biosynthesis, Gal => UDP-Gal (module M00554, complete in this genome)
1. alpha-D-Galactose => alpha-D-Galactose 1-phosphate. ATP + alpha-D-Galactose <=> ADP + alpha-D-Galactose 1-phosphate (R01092, EC 2.7.1.6). Catalysed by galactokinase: X808_6590.
2. alpha-D-Galactose 1-phosphate => UDP-alpha-D-galactose. UDP-glucose + alpha-D-Galactose 1-phosphate <=> D-Glucose 1-phosphate + UDP-alpha-D-galactose (R00955, EC 2.7.7.12). Catalysed by UDPglucose--hexose-1-phosphate uridylyltransferase: X808_6600.

GDP-DDmanHep biosynthesis, sedoheptulose-7P => GDP-DDmanHep (module M01028, partly present)
1. Sedoheptulose 7-phosphate <=> D-glycero-alpha-D-manno-Heptose 7-phosphate (R09769, EC 5.3.1.28). Catalysed by D-sedoheptulose 7-phosphate isomerase: X808_11890.
2. D-glycero-alpha-D-manno-Heptose 7-phosphate => D-glycero-alpha-D-manno-Heptose 1,7-bisphosphate. Reaction R09770. No gene is listed for this step.
3. D-glycero-alpha-D-manno-Heptose 1,7-bisphosphate => D-glycero-alpha-D-manno-Heptose 1-phosphate. D-glycero-alpha-D-manno-Heptose 1,7-bisphosphate + H2O <=> D-glycero-alpha-D-manno-Heptose 1-phosphate + Orthophosphate (R09771, EC 3.1.3.83). Catalysed by D-glycero-D-manno-heptose 1,7-bisphosphate phosphatase: X808_13620.
4. D-glycero-alpha-D-manno-Heptose 1-phosphate => GDP-D-glycero-alpha-D-manno-heptose. Reaction R09772. No gene is listed for this step.

Further reactions
N-Acetyl-D-mannosamine 6-phosphate => N-Acetylneuraminate 9-phosphate. N-Acetylneuraminate 9-phosphate + Orthophosphate <=> N-Acetyl-D-mannosamine 6-phosphate + Phosphoenolpyruvate + H2O (R04435, EC 2.5.1.56). Catalysed by N-acetylneuraminate synthase: X808_15570.
D-Mannose 6-phosphate <=> D-Mannose 1-phosphate (R01818, EC 5.4.2.8). Catalysed by phosphomannomutase: X808_11590, X808_21210.
1,6-Anhydro-N-acetyl-beta-muramate => N-Acetylmuramic acid 6-phosphate. ATP + 1,6-Anhydro-N-acetyl-beta-muramate + H2O <=> ADP + N-Acetylmuramic acid 6-phosphate (R12755, EC 2.7.1.170). Catalysed by anhydro-N-acetylmuramic acid kinase: X808_13590.
D-Glucose 1-phosphate => UDP-glucose. UTP + D-Glucose 1-phosphate <=> Diphosphate + UDP-glucose (R00289, EC 2.7.7.9). Catalysed by UTP--glucose-1-phosphate uridylyltransferase: X808_11580.
N-Acetyl-D-glucosamine => N-Acetyl-D-glucosamine 6-phosphate. ATP + N-Acetyl-D-glucosamine <=> ADP + N-Acetyl-D-glucosamine 6-phosphate (R01201, EC 2.7.1.59). Catalysed by N-acetylglucosamine kinase: X808_13210.
UDP-N-acetyl-D-mannosamine => UDP-N-acetyl-D-mannosaminouronate. UDP-N-acetyl-D-mannosamine + 2 NAD+ + H2O <=> UDP-N-acetyl-D-mannosaminouronate + 2 NADH + 2 H+ (R03317, EC 1.1.1.336). Catalysed by UDP-N-acetyl-D-mannosaminuronic acid dehydrogenase: X808_19420.
UDP-glucose <=> UDP-alpha-D-galactose (R00291, EC 5.1.3.2). Catalysed by UDP-glucose 4-epimerase: X808_4970.
D-Glucose 1-phosphate => ADP-glucose. ATP + D-Glucose 1-phosphate <=> Diphosphate + ADP-glucose (R00948, EC 2.7.7.27). Catalysed by glucose-1-phosphate adenylyltransferase: X808_7700.
alpha-D-Glucose 6-phosphate <=> D-Fructose 6-phosphate (R13199, EC 5.3.1.9). Catalysed by glucose-6-phosphate isomerase: X808_15710.
D-Fructose => D-Fructose 6-phosphate. ATP + D-Fructose <=> ADP + D-Fructose 6-phosphate (R00760, EC 2.7.1.4). Catalysed by fructokinase: X808_2850.

Modules complete in this genome
CMP-KDO biosynthesis, ribulose-5P => CMP-KDO (M00063)
ADP-LDmanHep biosynthesis, sedoheptulose-7P => ADP-LDmanHep (M00064)
UDP-Gal biosynthesis, Gal => UDP-Gal (M00554)
dTDP-L-Rha biosynthesis, Glc-1P => dTDP-L-Rha (M00793)
CMP-Neu5Ac biosynthesis, bacteria, UDP-GlcNAc => CMP-Neu5Ac (M00922)
UDP-GlcNAc biosynthesis, prokaryotes, Fru-6P => UDP-GlcNAc (M00909)
UDP-MurNAc biosynthesis, Fru-6P => UDP-MurNAc (M00995)
dTDP-D-Fuc4NAc biosynthesis, Glc-1P => dTDP-D-Fuc4NAc (M01025)
